# Metabolic pathways - Variovorax paradoxus EPS (part 6 of 9)
KEGG pathway vpe01100
Organism: Variovorax paradoxus EPS (Prokaryotes > Bacteria > Betaproteobacteria > Variovorax)
Projected from a reference pathway through KEGG orthologs, so not all of it need apply to this organism.

[Further reactions]
Acetoacetyl-CoA <=> (R)-3-Hydroxybutanoyl-CoA. (R)-3-Hydroxybutanoyl-CoA + NADP+ <=> Acetoacetyl-CoA + NADPH + H+ (R01977, EC 1.1.1.36). Catalysed by acetoacetyl-CoA reductase: Varpa_0734, Varpa_3856.
(R)-3-Hydroxybutanoyl-CoA <=> Crotonoyl-CoA. (R)-3-Hydroxybutanoyl-CoA <=> Crotonoyl-CoA + H2O (R03027, EC 4.2.1.55). Catalysed by 3-hydroxybutyryl-CoA dehydratase: Varpa_3642.
2-Oxoglutarate <=> L-Glutamate. L-Glutamate + NADP+ + H2O <=> 2-Oxoglutarate + Ammonia + NADPH + H+ (R00248, EC 1.4.1.13, 1.4.1.3). Catalysed by glutamate dehydrogenase (NAD(P)+): Varpa_5470; glutamate synthase (NADPH) large chain: Varpa_1238; glutamate synthase (NADPH) small chain: Varpa_1239.
Uroporphyrinogen III <=> Precorrin 2. 2 S-Adenosyl-L-methionine + Uroporphyrinogen III <=> 2 S-Adenosyl-L-homocysteine + Precorrin 2 (R03194, EC 2.1.1.107). Catalysed by uroporphyrin-III C-methyltransferase: Varpa_4048; uroporphyrin-III C-methyltransferase: Varpa_1515.
Sirohydrochlorin <=> Cobalt-sirohydrochlorin. Sirohydrochlorin + Cobalt ion <=> Cobalt-sirohydrochlorin + 2 H+ (R05807, EC 4.99.1.3). Catalysed by sirohydrochlorin cobaltochelatase: Varpa_2826.
Cobyrinate <=> Cob(II)yrinate a,c diamide. Cobyrinate + 2 L-Glutamine + 2 ATP + 2 H2O <=> Cob(II)yrinate a,c diamide + 2 L-Glutamate + 2 ADP + 2 Orthophosphate (R05815, EC 6.3.5.11). Catalysed by cobyrinic acid a,c-diamide synthase: Varpa_3378.
Geranylgeranyl diphosphate <=> Prephytoene diphosphate. 2 Geranylgeranyl diphosphate <=> Diphosphate + Prephytoene diphosphate (R02065, EC 2.5.1.32). Catalysed by 15-cis-phytoene synthase: Varpa_3428.
Prephytoene diphosphate <=> 15-cis-Phytoene. Prephytoene diphosphate <=> Diphosphate + 15-cis-Phytoene (R04218, EC 2.5.1.32). Catalysed by 15-cis-phytoene synthase: Varpa_3428.
5-Methylphenazine-1-carboxylate <=> Pyocyanine. 5-Methylphenazine-1-carboxylate + NADH + Oxygen <=> Pyocyanine + NAD+ + CO2 + H2O (R11346, EC 1.14.13.218). Catalysed by 5-methylphenazine-1-carboxylate 1-monooxygenase: Varpa_0285.
5-Oxopentanoate <=> Glutarate. 5-Oxopentanoate + NAD+ + H2O <=> Glutarate + NADH + H+ (R02401, EC 1.2.1.20). Catalysed by succinate-semialdehyde dehydrogenase / glutarate-semialdehyde dehydrogenase: Varpa_0615, Varpa_4533.
Glutarate <=> Glutaryl-CoA. Glutarate + Succinyl-CoA <=> Glutaryl-CoA + Succinate (R13035, EC 2.8.3.-). Catalysed by glutaryl-CoA transferase: Varpa_0131.
Glutaryl-CoA <=> Crotonoyl-CoA. Glutaryl-CoA + Electron-transferring flavoprotein <=> Crotonoyl-CoA + Reduced electron-transferring flavoprotein + CO2 (R02488, EC 1.3.8.6). Catalysed by glutaryl-CoA dehydrogenase: Varpa_0130.
1,4-Dihydroxy-2-naphthoyl-CoA <=> 1,4-Dihydroxy-2-naphthoate. 1,4-Dihydroxy-2-naphthoyl-CoA + H2O <=> 1,4-Dihydroxy-2-naphthoate + CoA (R07262, EC 3.1.2.28). Catalysed by 1,4-dihydroxy-2-naphthoyl-CoA hydrolase: Varpa_0077.
L-2-Aminoadipate 6-semialdehyde <=> L-2-Aminoadipate (R13037). Catalysed by L-aminoadipate-semialdehyde dehydrogenase: Varpa_0324.
L-2-Aminoadipate <=> 2-Oxoadipate. L-2-Aminoadipate + 2-Oxoglutarate <=> 2-Oxoadipate + L-Glutamate (R01939, EC 2.6.1.39). Catalysed by 2-aminoadipate transaminase: Varpa_0764, Varpa_3351.
Hydrogenobyrinate <=> Hydrogenobyrinate a,c diamide. Hydrogenobyrinate + 2 L-Glutamine + 2 ATP + 2 H2O <=> Hydrogenobyrinate a,c diamide + 2 Orthophosphate + 2 L-Glutamate + 2 ADP (R05224, EC 6.3.5.9). Catalysed by cobyrinic acid a,c-diamide synthase: Varpa_3378.
Hydrogenobyrinate a,c diamide <=> Cob(II)yrinate a,c diamide. Hydrogenobyrinate a,c diamide + Cobalt ion + ATP + H2O <=> Cob(II)yrinate a,c diamide + Orthophosphate + ADP + H+ (R05227, EC 6.6.1.2). Catalysed by cobaltochelatase CobN: Varpa_3369, Varpa_3847; cobaltochelatase CobS: Varpa_4405; cobaltochelatase CobT: Varpa_4406.
D-Glycerate <=> 2-Phospho-D-glycerate. D-Glycerate + ATP <=> 2-Phospho-D-glycerate + ADP (R08572, EC 2.7.1.165). Catalysed by glycerate 2-kinase: Varpa_4534.
Uridine <=> alpha-D-Ribose 1-phosphate. Uridine + Orthophosphate <=> Uracil + alpha-D-Ribose 1-phosphate (R01876, EC 2.4.2.2). Catalysed by purine/pyrimidine-nucleoside phosphorylase: Varpa_4359.
Demethylmenaquinol <=> Menaquinol. Demethylmenaquinol + S-Adenosyl-L-methionine <=> Menaquinol + S-Adenosyl-L-homocysteine (R09736, EC 2.1.1.163). Catalysed by demethylmenaquinone methyltransferase / 2-methoxy-6-polyprenyl-1,4-benzoquinol methylase: Varpa_2706, Varpa_4799.
Xylitol <=> D-Xylulose. Xylitol + NAD+ <=> D-Xylulose + NADH + H+ (R01896, EC 1.1.1.9). Catalysed by D-xylulose reductase: Varpa_4066.
D-Xylulose <=> D-Xylulose 5-phosphate. ATP + D-Xylulose <=> ADP + D-Xylulose 5-phosphate (R01639, EC 2.7.1.17). Catalysed by xylulokinase: Varpa_1200.
trans-Cinnamate <=> cis-3-(3-Carboxyethenyl)-3,5-cyclohexadiene-1,2-diol. trans-Cinnamate + Oxygen + NADH + H+ <=> cis-3-(3-Carboxyethenyl)-3,5-cyclohexadiene-1,2-diol + NAD+ (R06783, EC 1.14.12.19). Catalysed by 3-phenylpropionate/trans-cinnamate dioxygenase ferredoxin reductase component: Varpa_4697.
trans-3-Hydroxycinnamate <=> trans-2,3-Dihydroxycinnamate. trans-3-Hydroxycinnamate + Oxygen + NADH + H+ <=> trans-2,3-Dihydroxycinnamate + H2O + NAD+ (R06787, EC 1.14.13.127). Catalysed by 3-(3-hydroxy-phenyl)propionate hydroxylase: Varpa_0301, Varpa_5439, Varpa_5826.
Coproporphyrin III <=> Fe-coproporphyrin III. Fe-coproporphyrin III + 2 H+ <=> Coproporphyrin III + Fe2+ (R11329, EC 4.99.1.9). Catalysed by protoporphyrin/coproporphyrin ferrochelatase: Varpa_3435.
Oxaloacetate <=> L-Aspartate. L-Aspartate + 2-Oxoglutarate <=> Oxaloacetate + L-Glutamate (R00355, EC 2.6.1.1). Catalysed by aspartate aminotransferase: Varpa_0326.
Pyruvate <=> L-Alanine. L-Alanine + 2-Oxoglutarate <=> Pyruvate + L-Glutamate (R00258, EC 2.6.1.2). Catalysed by alanine-synthesizing transaminase: Varpa_2092.
N-Acetyl-L-citrulline <=> L-Citrulline. N-Acetyl-L-citrulline + H2O <=> Acetate + L-Citrulline (R09107, EC 3.5.1.16). Catalysed by acetylornithine deacetylase: Varpa_0331.
Anthraniloyl-CoA <=> 2-Methylquinolin-4-ol. Anthraniloyl-CoA + 2 Malonyl-CoA <=> 2-Methylquinolin-4-ol + 3 CO2 + 3 CoA (R12049, EC 2.3.1.-). Catalysed by acyl carrier protein: Varpa_0037, Varpa_1533, Varpa_2130, Varpa_2236, Varpa_3239.
Indoleglycerol phosphate <=> Indole. Indoleglycerol phosphate <=> Indole + D-Glyceraldehyde 3-phosphate (R02340, EC 4.2.1.20). Catalysed by tryptophan synthase alpha chain: Varpa_1559; tryptophan synthase beta chain: Varpa_1560.
Acetate <=> Acetyl-CoA. ATP + Acetate + CoA <=> AMP + Diphosphate + Acetyl-CoA (R00235, EC 6.2.1.1). Catalysed by acetyl-CoA synthetase: Varpa_3406.
L-Gulonate <=> L-Gulono-1,4-lactone. L-Gulono-1,4-lactone + H2O <=> L-Gulonate (R02933, EC 3.1.1.17). Catalysed by gluconolactonase: Varpa_0801, Varpa_1476, Varpa_1904, Varpa_2275, Varpa_4397.
5,10-Methylenetetrahydrofolate <=> 5-Methyltetrahydrofolate. 5-Methyltetrahydrofolate + NAD+ <=> 5,10-Methylenetetrahydrofolate + NADH + H+ (R07168, EC 1.5.1.54). Catalysed by methylenetetrahydrofolate reductase (NADH): Varpa_5310.
L-4-Hydroxyphenylglycine + L-Arginine + L-Serine <=> Nocardicin G. 5 ATP + 3 L-4-Hydroxyphenylglycine + L-Arginine + L-Serine + H2O <=> 5 AMP + 5 Diphosphate + Nocardicin G + L-4-Hydroxyphenylglycyl-L-arginine (R10880). Catalysed by MbtH protein: Varpa_4329, Varpa_4517.
Thiamin monophosphate <=> Thiamine. Thiamin monophosphate + H2O <=> Thiamine + Orthophosphate (R02135, EC 3.1.3.100). Catalysed by ribosome biogenesis GTPase / thiamine phosphate phosphatase: Varpa_1636.
2-trans,6-trans-Farnesal <=> Farnesoic acid. 2-trans,6-trans-Farnesal + NAD+ + H2O <=> Farnesoic acid + NADH + H+ (R08146, EC 1.2.1.3). Catalysed by aldehyde dehydrogenase (NAD+): Varpa_0617, Varpa_1084, Varpa_2524, Varpa_4339.
3-Ureidopropionate <=> beta-Alanine. 3-Ureidopropionate + H2O <=> beta-Alanine + CO2 + Ammonia (R00905, EC 3.5.1.6). Catalysed by beta-ureidopropionase / N-carbamoyl-L-amino-acid hydrolase: Varpa_1203, Varpa_1750, Varpa_4541.
(R)-3-Ureidoisobutyrate <=> (R)-3-Amino-2-methylpropanoate. (R)-3-Ureidoisobutyrate + H2O <=> (R)-3-Amino-2-methylpropanoate + CO2 + Ammonia (R04666, EC 3.5.1.6). Catalysed by beta-ureidopropionase / N-carbamoyl-L-amino-acid hydrolase: Varpa_1203, Varpa_1750, Varpa_4541.
Naphthalene <=> cis-1,2-Dihydronaphthalene-1,2-diol. Naphthalene + Oxygen + NADH + H+ <=> cis-1,2-Dihydronaphthalene-1,2-diol + NAD+ (R02968, EC 1.14.12.12). Catalysed by naphthalene 1,2-dioxygenase ferredoxin component: Varpa_2937; naphthalene 1,2-dioxygenase ferredoxin reductase component: Varpa_2932.
Nicotinate <=> 6-Hydroxynicotinate. Nicotinate + H2O + 2 Ferricytochrome <=> 6-Hydroxynicotinate + 2 Ferrocytochrome + 2 H+ (R09473, EC 1.17.2.1). Catalysed by nicotinate dehydrogenase subunit A: Varpa_0217; nicotinate dehydrogenase subunit B: Varpa_0218.
Maleamate <=> Maleic acid. Maleic acid + Ammonia <=> Maleamate + H2O (R03540, EC 3.5.1.107). Catalysed by maleamate amidohydrolase: Varpa_0931.
L-Threonine <=> 2-Oxobutanoate. L-Threonine <=> 2-Oxobutanoate + Ammonia (R00996, EC 4.3.1.19). Catalysed by threonine dehydratase: Varpa_0174, Varpa_0758, Varpa_1166, Varpa_4692.
S-Adenosyl-L-homocysteine <=> S-Ribosyl-L-homocysteine. S-Adenosyl-L-homocysteine + H2O <=> S-Ribosyl-L-homocysteine + Adenine (R00194, EC 3.2.2.9). Catalysed by adenosylhomocysteine nucleosidase: Varpa_0426, Varpa_3249.
7,8-Dihydroneopterin 3'-triphosphate <=> 6-Pyruvoyltetrahydropterin. 7,8-Dihydroneopterin 3'-triphosphate <=> 6-Pyruvoyltetrahydropterin + Triphosphate (R04286, EC 4.2.3.12). Catalysed by 6-pyruvoyltetrahydropterin/6-carboxytetrahydropterin synthase: Varpa_4763.
Ammonia <=> L-Glutamine. ATP + L-Glutamate + Ammonia <=> ADP + Orthophosphate + L-Glutamine (R00253, EC 6.3.1.2). Catalysed by glutamine synthetase: Varpa_0164, Varpa_1796.
Very-long-chain acyl-CoA <=> Very-long-chain alpha-carboxyacyl-CoA. ATP + Very-long-chain acyl-CoA + HCO3- <=> ADP + Orthophosphate + Very-long-chain alpha-carboxyacyl-CoA (R13256, EC 6.4.1.-). Catalysed by acetyl-CoA/propionyl-CoA/long-chain acyl-CoA carboxylase, biotin carboxylase, biotin carboxyl carrier protein: Varpa_0701.
(2R)-3-Sulfolactate <=> 3-Sulfopyruvate. (2R)-3-Sulfolactate + NAD+ <=> 3-Sulfopyruvate + NADH + H+ (R07136, EC 1.1.1.37). Catalysed by malate dehydrogenase: Varpa_1576.
L-Arginine <=> L-Ornithine + Urea. L-Arginine + H2O <=> L-Ornithine + Urea (R00551, EC 3.5.3.1). Catalysed by arginase: Varpa_5467.
Sedoheptulose 7-phosphate <=> D-glycero-beta-D-manno-Heptose 7-phosphate (R05645, EC 5.3.1.28). Catalysed by D-sedoheptulose 7-phosphate isomerase: Varpa_5478.
D-glycero-beta-D-manno-Heptose 1,7-bisphosphate <=> D-glycero-beta-D-manno-Heptose 1-phosphate. D-glycero-beta-D-manno-Heptose 1,7-bisphosphate + H2O <=> D-glycero-beta-D-manno-Heptose 1-phosphate + Orthophosphate (R05647, EC 3.1.3.82). Catalysed by D-glycero-D-manno-heptose 1,7-bisphosphate phosphatase: Varpa_5390.
Propanoyl-CoA <=> Propenoyl-CoA. Electron-transferring flavoprotein + Propanoyl-CoA <=> Reduced electron-transferring flavoprotein + Propenoyl-CoA (R04432, EC 1.3.8.1). Catalysed by butyryl-CoA dehydrogenase: Varpa_5371.
3-Oxopropanoate <=> Acetyl-CoA. 3-Oxopropanoate + CoA + NAD+ <=> Acetyl-CoA + CO2 + NADH + H+ (R00705, EC 1.2.1.18, 1.2.1.27). Catalysed by malonate-semialdehyde dehydrogenase (acetylating) / methylmalonate-semialdehyde dehydrogenase: Varpa_0312, Varpa_1741, Varpa_2387.
3-Oxopropanoate <=> Acetyl-CoA. 3-Oxopropanoate + CoA + NADP+ <=> Acetyl-CoA + CO2 + NADPH + H+ (R00706, EC 1.2.1.18). Catalysed by malonate-semialdehyde dehydrogenase (acetylating) / methylmalonate-semialdehyde dehydrogenase: Varpa_0312, Varpa_1741, Varpa_2387.
L-Ribulose 5-phosphate <=> D-Xylulose 5-phosphate (R05850, EC 5.1.3.4). Catalysed by L-ribulose-5-phosphate 4-epimerase: Varpa_2653.
1-Dephospho-KDO2-lipid A <=> 1-PEtN-KDO2-lipid A. Phosphatidylethanolamine + 1-Dephospho-KDO2-lipid A <=> Diacylglycerol + 1-PEtN-KDO2-lipid A (R12202, EC 2.7.8.43). Catalysed by lipid A ethanolaminephosphotransferase: Varpa_2348.
(Z)-3-Ureidoacrylate peracid <=> (Z)-3-Peroxyaminoacrylate. (Z)-3-Ureidoacrylate peracid + H2O <=> (Z)-3-Peroxyaminoacrylate + Carbamate (R09947, EC 3.5.1.110). Catalysed by ureidoacrylate peracid hydrolase: Varpa_0826.
L-Serine <=> Pyruvate. L-Serine <=> Pyruvate + Ammonia (R00220, EC 4.3.1.19). Catalysed by threonine dehydratase: Varpa_0174, Varpa_0758, Varpa_1166, Varpa_4692.
3-Aminopropanal <=> beta-Alanine. 3-Aminopropanal + NAD+ + H2O <=> beta-Alanine + NADH + H+ (R00904, EC 1.2.1.3). Catalysed by aldehyde dehydrogenase (NAD+): Varpa_0617, Varpa_1084, Varpa_2524, Varpa_4339.
8-Amino-7-(carboxyamino)nonanoate <=> Dethiobiotin. 8-Amino-7-(carboxyamino)nonanoate + ATP <=> Dethiobiotin + ADP + Orthophosphate (R12934, EC 6.3.3.3). Catalysed by dethiobiotin synthetase: Varpa_2968.
CDP-4-dehydro-6-deoxy-D-glucose <=> CDP-4-dehydro-3,6-dideoxy-D-glucose. CDP-4-dehydro-3,6-dideoxy-D-glucose + NAD+ + H2O <=> CDP-4-dehydro-6-deoxy-D-glucose + NADH + H+ (R03391, EC 1.17.1.1). Catalysed by CDP-4-dehydro-6-deoxyglucose reductase, E3: Varpa_1394.
CDP-4-dehydro-6-deoxy-D-glucose <=> CDP-4-dehydro-3,6-dideoxy-D-glucose. CDP-4-dehydro-3,6-dideoxy-D-glucose + NADP+ + H2O <=> CDP-4-dehydro-6-deoxy-D-glucose + NADPH + H+ (R03392, EC 1.17.1.1). Catalysed by CDP-4-dehydro-6-deoxyglucose reductase, E3: Varpa_1394.
CDP-3,6-dideoxy-D-glucose <=> CDP-3,6-dideoxy-D-mannose (R04266, EC 5.1.3.10). Catalysed by CDP-paratose 2-epimerase: Varpa_3055.
L-Histidine <=> Hercynine. L-Histidine + 3 S-Adenosyl-L-methionine + H+ <=> Hercynine + 3 S-Adenosyl-L-homocysteine (R01169, EC 2.1.1.44). Catalysed by L-histidine Nalpha-methyltransferase: Varpa_4219.
S-Adenosyl-L-homocysteine <=> L-Homocysteine. S-Adenosyl-L-homocysteine + H2O <=> Adenosine + L-Homocysteine (R00192, EC 3.13.2.1). Catalysed by adenosylhomocysteinase: Varpa_5312.
1D-myo-Inositol 3-phosphate <=> myo-Inositol. 1D-myo-Inositol 3-phosphate + H2O <=> myo-Inositol + Orthophosphate (R01187, EC 3.1.3.25). Catalysed by myo-inositol-1(or 4)-monophosphatase: Varpa_4102.
L-Arginine <=> Agmatine. L-Arginine <=> Agmatine + CO2 (R00566, EC 4.1.1.19). Catalysed by arginine decarboxylase: Varpa_2839.
N4-Acetylaminobutanal <=> 4-Acetamidobutanoate. N4-Acetylaminobutanal + NAD+ + H2O <=> 4-Acetamidobutanoate + NADH + H+ (R05050, EC 1.2.1.3). Catalysed by aldehyde dehydrogenase (NAD+): Varpa_0617, Varpa_1084, Varpa_2524, Varpa_4339.
(S)-Malate <=> Pyruvate + CO2. (S)-Malate + NADP+ <=> Pyruvate + CO2 + NADPH + H+ (R00216, EC 1.1.1.40). Catalysed by malate dehydrogenase (oxaloacetate-decarboxylating)(NADP+): Varpa_4575, Varpa_5991.
D-Galactose <=> alpha-D-Galactose (R10619, EC 5.1.3.3). Catalysed by aldose 1-epimerase: Varpa_1108.
1-Acyl-sn-glycerol 3-phosphate <=> Phosphatidate. Phosphatidate + CoA <=> 1-Acyl-sn-glycerol 3-phosphate + Acyl-CoA (R02241, EC 2.3.1.51). Catalysed by 1-acyl-sn-glycerol-3-phosphate acyltransferase: Varpa_5216, Varpa_5389.
1,2-Diacyl-sn-glycerol <=> Triacylglycerol. Triacylglycerol + CoA <=> 1,2-Diacyl-sn-glycerol + Acyl-CoA (R02251, EC 2.3.1.20). Catalysed by wax synthase / diacylglycerol O-acyltransferase: Varpa_5465.
(S)-1-Pyrroline-5-carboxylate <=> L-Proline. L-Proline + NAD+ <=> (S)-1-Pyrroline-5-carboxylate + NADH + H+ (R01248, EC 1.5.1.2). Catalysed by pyrroline-5-carboxylate reductase: Varpa_5774.
UDP-N-acetyl-D-galactosamine <=> UDP-N-acetyl-D-galactosaminuronic acid. UDP-N-acetyl-D-galactosamine + 2 NAD+ + H2O <=> UDP-N-acetyl-D-galactosaminuronic acid + 2 NADH + 2 H+ (R06894, EC 1.1.1.-). Catalysed by UDP-N-acetyl-D-glucosamine/UDP-N-acetyl-D-galactosamine dehydrogenase: Varpa_4689.
Prephenate <=> 3-(4-Hydroxyphenyl)pyruvate. Prephenate + NAD+ <=> 3-(4-Hydroxyphenyl)pyruvate + CO2 + NADH + H+ (R01728, EC 1.3.1.12). Catalysed by prephenate dehydrogenase: Varpa_1778.
Prephenate <=> L-Arogenate. Oxaloacetate + L-Arogenate <=> L-Aspartate + Prephenate (R01731, EC 2.6.1.57). Catalysed by aromatic-amino-acid transaminase: Varpa_3752.
Phthalate <=> cis-4,5-Dihydroxycyclohexa-1(6),2-diene-1,2-dicarboxylate. Phthalate + Oxygen + NADH + H+ <=> cis-4,5-Dihydroxycyclohexa-1(6),2-diene-1,2-dicarboxylate + NAD+ (R03630, EC 1.14.12.7). Catalysed by phthalate 4,5-dioxygenase: Varpa_0165.
L-Arogenate <=> L-Phenylalanine. L-Arogenate <=> L-Phenylalanine + H2O + CO2 (R00691, EC 4.2.1.51, 4.2.1.91). Catalysed by cyclohexadienyl dehydratase: Varpa_5424; chorismate mutase / prephenate dehydratase: Varpa_1779.
D-Arginine <=> 5-Guanidino-2-oxopentanoate. D-Arginine + Acceptor + H2O <=> 5-Guanidino-2-oxopentanoate + Ammonia + Reduced acceptor (R11018, EC 1.4.99.6). Catalysed by D-arginine dehydrogenase: Varpa_1705.
GDP-4-dehydro-6-deoxy-D-mannose <=> GDP-L-fucose. GDP-L-fucose + NADP+ <=> GDP-4-dehydro-6-deoxy-D-mannose + NADPH + H+ (R05692, EC 1.1.1.271). Catalysed by GDP-L-fucose synthase: Varpa_2881.
Hexadecanoic acid <=> Palmitoyl-CoA. ATP + Hexadecanoic acid + CoA <=> AMP + Palmitoyl-CoA + Diphosphate (R01280, EC 6.2.1.3). Catalysed by long-chain-fatty-acid---CoA ligase: Varpa_0420, Varpa_1413, Varpa_2103, Varpa_4307, Varpa_5426, Varpa_5456, Varpa_5554, Varpa_5616, Varpa_5709.
Ubiquinone + NADH + H+ => Ubiquinol + NAD+. Ubiquinone + NADH + H+ + 4 H+ <=> Ubiquinol + NAD+ + 4 H+ (R11945, EC 7.1.1.2). Catalysed by NADH-quinone oxidoreductase subunit A: Varpa_4025; NADH-quinone oxidoreductase subunit B: Varpa_4024; NADH-quinone oxidoreductase subunit C: Varpa_4023; NADH-quinone oxidoreductase subunit D: Varpa_4022; NADH-quinone oxidoreductase subunit E: Varpa_4021; NADH-quinone oxidoreductase subunit F: Varpa_4020; NADH-quinone oxidoreductase subunit G: Varpa_4019; NADH-quinone oxidoreductase subunit H: Varpa_4018; NADH-quinone oxidoreductase subunit I: Varpa_4017; NADH-quinone oxidoreductase subunit J: Varpa_4016; NADH-quinone oxidoreductase subunit K: Varpa_4015; NADH-quinone oxidoreductase subunit L: Varpa_4014; NADH-quinone oxidoreductase subunit M: Varpa_4013; NADH-quinone oxidoreductase subunit N: Varpa_4012.
D-Ribose 5-phosphate <=> 5-Phospho-alpha-D-ribose 1-diphosphate. ATP + D-Ribose 5-phosphate <=> AMP + 5-Phospho-alpha-D-ribose 1-diphosphate (R01049, EC 2.7.6.1). Catalysed by ribose-phosphate pyrophosphokinase: Varpa_4998.
2-Oxoadipate <=> Glutaryl-CoA. 2-Oxoadipate + CoA + NAD+ <=> Glutaryl-CoA + CO2 + NADH + H+ (R01933, EC 1.2.1.-). Catalysed by dihydrolipoyl dehydrogenase: Varpa_3717, Varpa_3727; 2-oxoglutarate dehydrogenase E2 component (dihydrolipoamide succinyltransferase): Varpa_3718.
3-Dehydroshikimate <=> 3,4-Dihydroxybenzoate. 3-Dehydroshikimate <=> 3,4-Dihydroxybenzoate + H2O (R01627, EC 4.2.1.118). Catalysed by 3-dehydroshikimate dehydratase: Varpa_2299.
Malonyl-[acyl-carrier protein] + Hexadecanoyl-[acp] <=> 3-Oxostearoyl-[acp]. Hexadecanoyl-[acp] + Malonyl-[acyl-carrier protein] <=> 3-Oxostearoyl-[acp] + Acyl-carrier protein + CO2 (R07762, EC 2.3.1.179, 2.3.1.41). Catalysed by 3-oxoacyl-[acyl-carrier-protein] synthase I: Varpa_0268, Varpa_0576, Varpa_2237; 3-oxoacyl-[acyl-carrier-protein] synthase II: Varpa_0036, Varpa_1534, Varpa_2129.
3-Oxostearoyl-[acp] <=> (3R)-3-Hydroxyoctadecanoyl-[acyl-carrier protein]. 3-Oxostearoyl-[acp] + NADPH + H+ <=> (3R)-3-Hydroxyoctadecanoyl-[acyl-carrier protein] + NADP+ (R07763, EC 1.1.1.100). Catalysed by 3-oxoacyl-[acyl-carrier protein] reductase: Varpa_1351, Varpa_1532, Varpa_1655, Varpa_1805, Varpa_1891, Varpa_2256, Varpa_2639, Varpa_2640, Varpa_3230, Varpa_3776, Varpa_5743.
(3R)-3-Hydroxyoctadecanoyl-[acyl-carrier protein] <=> (2E)-Octadecenoyl-[acp]. (3R)-3-Hydroxyoctadecanoyl-[acyl-carrier protein] <=> (2E)-Octadecenoyl-[acp] + H2O (R07764, EC 2.3.1.-, 4.2.1.-). Catalysed by 3-hydroxyacyl-[acyl-carrier-protein] dehydratase: Varpa_3316.
(2E)-Octadecenoyl-[acp] <=> Octadecanoyl-[acyl-carrier protein]. (2E)-Octadecenoyl-[acp] + NADH + H+ <=> Octadecanoyl-[acyl-carrier protein] + NAD+ (R07765, EC 1.3.1.9). Catalysed by enoyl-[acyl-carrier protein] reductase I: Varpa_2841.
Retinol <=> Retinal. Retinol + NAD+ <=> Retinal + NADH + H+ (R02124, EC 1.1.1.1). Catalysed by S-(hydroxymethyl)glutathione dehydrogenase / alcohol dehydrogenase: Varpa_1874.
CoA <=> Acyl-carrier protein. CoA + Apo-[acyl-carrier protein] <=> Adenosine 3',5'-bisphosphate + Acyl-carrier protein (R01625, EC 2.7.8.7, 2.7.8.-). Catalysed by holo-[acyl-carrier protein] synthase: Varpa_1547; 4'-phosphopantetheinyl transferase: Varpa_4332.
Acetyl-CoA <=> Malonyl-CoA. Malonyl-CoA <=> Acetyl-CoA + CO2 (R00233, EC 4.1.1.9). Catalysed by malonyl-CoA decarboxylase: Varpa_3394.
Acetoacetyl-CoA <=> Acetoacetate. Succinyl-CoA + Acetoacetate <=> Succinate + Acetoacetyl-CoA (R00410, EC 2.8.3.5). Catalysed by 3-oxoacid CoA-transferase subunit A: Varpa_2380; 3-oxoacid CoA-transferase subunit B: Varpa_2381.
Acetoacetyl-CoA <=> Acetoacetate. ATP + Acetoacetate + CoA <=> AMP + Diphosphate + Acetoacetyl-CoA (R01357, EC 6.2.1.16). Catalysed by acetoacetyl-CoA synthetase: Varpa_0122.
Acetoacetyl-CoA <=> (S)-3-Hydroxybutanoyl-CoA. (S)-3-Hydroxybutanoyl-CoA + NADP+ <=> Acetoacetyl-CoA + NADPH + H+ (R01976, EC 1.1.1.157). Catalysed by 3-hydroxybutyryl-CoA dehydrogenase: Varpa_1642, Varpa_3295, Varpa_5624.
(R)-3-Hydroxybutanoyl-CoA <=> Poly-beta-hydroxybutyrate. n (R)-3-Hydroxybutanoyl-CoA <=> Poly-beta-hydroxybutyrate + n CoA (R04254, EC 2.3.1.304). Catalysed by poly[(R)-3-hydroxyalkanoate] polymerase subunit PhaC: Varpa_3868, Varpa_5317.
Poly-beta-hydroxybutyrate <=> (R)-3-((R)-3-Hydroxybutanoyloxy)butanoate. Poly-beta-hydroxybutyrate + H2O <=> Poly[(R)-3-hydroxybutanoate]x + (R)-3-((R)-3-Hydroxybutanoyloxy)butanoate (R05118, EC 3.1.1.75). Catalysed by poly(3-hydroxybutyrate) depolymerase: Varpa_1838, Varpa_3753.
Crotonoyl-CoA <=> Butanoyl-CoA. Butanoyl-CoA + NAD+ <=> Crotonoyl-CoA + NADH + H+ (R01171, EC 1.3.1.44). Catalysed by enoyl-[acyl-carrier protein] reductase / trans-2-enoyl-CoA reductase (NAD+): Varpa_4699.
Episterol <=> 5,7,24(28)-Ergostatrienol. Episterol + 2 Ferrocytochrome b5 + Oxygen + 2 H+ <=> 5,7,24(28)-Ergostatrienol + 2 Ferricytochrome b5 + 2 H2O (R07505). Catalysed by Delta7-sterol 5-desaturase: Varpa_2527.
3-Oxopropanoate <=> beta-Alanine. L-Alanine + 3-Oxopropanoate <=> Pyruvate + beta-Alanine (R00907, EC 2.6.1.18). Catalysed by beta-alanine--pyruvate transaminase: Varpa_1742, Varpa_5449.
Propanoyl-CoA <=> Propanoyl phosphate. Propanoyl-CoA + Orthophosphate <=> Propanoyl phosphate + CoA (R00921, EC 2.3.1.8). Catalysed by phosphate acetyltransferase: Varpa_4387.
Methylmalonate <=> (R)-Methylmalonyl-CoA. Methylmalonate + CoA + ATP <=> (R)-Methylmalonyl-CoA + AMP + Diphosphate (R03383, EC 6.2.1.-). Catalysed by malonyl-CoA/methylmalonyl-CoA synthetase: Varpa_3391.
Propanoyl-CoA <=> 2-Methylacetoacetyl-CoA. Propanoyl-CoA + Acetyl-CoA <=> CoA + 2-Methylacetoacetyl-CoA (R00927, EC 2.3.1.16). Catalysed by acetyl-CoA acyltransferase: Varpa_0839, Varpa_2149.
2-Chloro-3-oxoadipate <=> 2,5-Dichloro-4-oxohex-2-enedioate. 2,5-Dichloro-4-oxohex-2-enedioate + 2 NADH + 2 H+ <=> 2-Chloro-3-oxoadipate + Hydrochloric acid + 2 NAD+ (R06848, EC 1.3.1.32). Catalysed by maleylacetate reductase: Varpa_5097.
2,5-Dichloro-4-oxohex-2-enedioate <=> 2,5-Dichloro-carboxymethylenebut-2-en-4-olide. 2,5-Dichloro-carboxymethylenebut-2-en-4-olide + H2O <=> 2,5-Dichloro-4-oxohex-2-enedioate (R06835, EC 3.1.1.45). Catalysed by carboxymethylenebutenolidase: Varpa_1695, Varpa_2588, Varpa_4901, Varpa_5610.
Fumarate <=> L-Aspartate. L-Aspartate <=> Fumarate + Ammonia (R00490, EC 4.3.1.1). Catalysed by aspartate ammonia-lyase: Varpa_0851.
L-Glutamate <=> L-Glutamine. L-Glutamine + H2O <=> L-Glutamate + Ammonia (R00256, EC 3.5.1.2, 3.5.1.38, 6.3.5.5). Catalysed by glutaminase: Varpa_0145; carbamoyl-phosphate synthase large subunit: Varpa_3310; carbamoyl-phosphate synthase small subunit: Varpa_3311; glutamin-(asparagin-)ase: Varpa_5398.
L-Glutamate <=> D-Glutamate (R00260, EC 5.1.1.3). Catalysed by glutamate racemase: Varpa_3415.
2-Oxoglutarate <=> L-Glutamate. 2 L-Glutamate + NADP+ <=> L-Glutamine + 2-Oxoglutarate + NADPH + H+ (R00114, EC 1.4.1.13). Catalysed by glutamate synthase (NADPH) large chain: Varpa_1238; glutamate synthase (NADPH) small chain: Varpa_1239.
L-Glutamate <=> (S)-1-Pyrroline-5-carboxylate. (S)-1-Pyrroline-5-carboxylate + NAD+ + 2 H2O <=> L-Glutamate + NADH + H+ (R00707, EC 1.2.1.88). Catalysed by RHH-type transcriptional regulator, proline utilization regulon repressor / proline dehydrogenase / delta 1-pyrroline-5-carboxylate dehydrogenase: Varpa_1101.
2-Oxoglutarate <=> L-Glutamate. L-Glutamate + NAD+ + H2O <=> 2-Oxoglutarate + Ammonia + NADH + H+ (R00243, EC 1.4.1.3). Catalysed by glutamate dehydrogenase (NAD(P)+): Varpa_5470.
Glyoxylate <=> 2-Hydroxy-3-oxopropanoate. 2 Glyoxylate <=> 2-Hydroxy-3-oxopropanoate + CO2 (R00013, EC 4.1.1.47). Catalysed by tartronate-semialdehyde synthase: Varpa_4571.
Glyoxylate <=> Glycolate. Glycolate + NADP+ <=> Glyoxylate + NADPH + H+ (R00465, EC 1.1.1.79). Catalysed by glyoxylate/hydroxypyruvate/2-ketogluconate reductase: Varpa_1947; glyoxylate/hydroxypyruvate reductase: Varpa_0606, Varpa_5352.
(4R)-4-Hydroxy-2-oxoglutarate <=> L-erythro-4-Hydroxyglutamate. L-erythro-4-Hydroxyglutamate + 2-Oxoglutarate <=> (4R)-4-Hydroxy-2-oxoglutarate + L-Glutamate (R05052, EC 2.6.1.1). Catalysed by aspartate aminotransferase: Varpa_0326.
L-erythro-4-Hydroxyglutamate <=> L-1-Pyrroline-3-hydroxy-5-carboxylate. L-1-Pyrroline-3-hydroxy-5-carboxylate + NAD+ + 2 H2O <=> L-erythro-4-Hydroxyglutamate + NADH + H+ (R04444, EC 1.2.1.88). Catalysed by RHH-type transcriptional regulator, proline utilization regulon repressor / proline dehydrogenase / delta 1-pyrroline-5-carboxylate dehydrogenase: Varpa_1101.
L-erythro-4-Hydroxyglutamate <=> L-1-Pyrroline-3-hydroxy-5-carboxylate. L-1-Pyrroline-3-hydroxy-5-carboxylate + NADP+ + 2 H2O <=> L-erythro-4-Hydroxyglutamate + NADPH + H+ (R04445, EC 1.2.1.88). Catalysed by RHH-type transcriptional regulator, proline utilization regulon repressor / proline dehydrogenase / delta 1-pyrroline-5-carboxylate dehydrogenase: Varpa_1101.
L-erythro-4-Hydroxyglutamate <=> L-4-Hydroxyglutamate semialdehyde. L-erythro-4-Hydroxyglutamate + NADH + H+ <=> L-4-Hydroxyglutamate semialdehyde + NAD+ + H2O (R05051, EC 1.2.1.88). Catalysed by RHH-type transcriptional regulator, proline utilization regulon repressor / proline dehydrogenase / delta 1-pyrroline-5-carboxylate dehydrogenase: Varpa_1101.
(4R)-4-Hydroxy-2-oxoglutarate <=> L-erythro-4-Hydroxyglutamate. D-Aspartate + (4R)-4-Hydroxy-2-oxoglutarate <=> Oxaloacetate + L-erythro-4-Hydroxyglutamate (R05053, EC 2.6.1.21). Catalysed by D-alanine transaminase: Varpa_5516.
Glyoxylate <=> Glycolate. Glycolate + Acceptor <=> Glyoxylate + Reduced acceptor (R00476, EC 1.1.99.14). Catalysed by glycolate dehydrogenase FAD-linked subunit: Varpa_0226; glycolate dehydrogenase FAD-binding subunit: Varpa_0227; glycolate dehydrogenase iron-sulfur subunit: Varpa_0228.
L-Serine + Glyoxylate <=> Glycine + Hydroxypyruvate. L-Serine + Pyruvate <=> Hydroxypyruvate + L-Alanine (R00585, EC 2.6.1.51). Catalysed by alanine-glyoxylate transaminase / serine-glyoxylate transaminase / serine-pyruvate transaminase: Varpa_3160.
Hydroxypyruvate <=> 2-Hydroxy-3-oxopropanoate (R01394, EC 5.3.1.22). Catalysed by hydroxypyruvate isomerase: Varpa_4572.
Glycine <=> L-Threonine. L-Threonine <=> Glycine + Acetaldehyde (R00751, EC 4.1.2.48). Catalysed by threonine aldolase: Varpa_0631.
alpha-Aminopropiononitrile <=> Alanine. alpha-Aminopropiononitrile + 2 H2O <=> Alanine + Ammonia (R03542, EC 3.5.5.1). Catalysed by nitrilase: Varpa_0597, Varpa_3385.
gamma-Amino-gamma-cyanobutanoate <=> Glutamate. gamma-Amino-gamma-cyanobutanoate + 2 H2O <=> Glutamate + Ammonia (R01887, EC 3.5.5.1). Catalysed by nitrilase: Varpa_0597, Varpa_3385.
L-Aspartate <=> D-Aspartate (R00491, EC 5.1.1.13). Catalysed by aspartate racemase: Varpa_1694, Varpa_4370.
Pyruvate <=> (S)-Lactate. (S)-Lactate + 2 Ferricytochrome c <=> Pyruvate + 2 Ferrocytochrome c + 2 H+ (R00196, EC 1.1.2.3). Catalysed by L-lactate dehydrogenase (cytochrome): Varpa_1442.
Acetate <=> Acetyl-CoA. ATP + Acetate + CoA <=> ADP + Acetyl-CoA + Orthophosphate (R00229, EC 6.2.1.13). Catalysed by acetate---CoA ligase (ADP-forming): Varpa_3904.
Acetate <=> Acetyl adenylate. ATP + Acetate <=> Diphosphate + Acetyl adenylate (R00316, EC 6.2.1.1). Catalysed by acetyl-CoA synthetase: Varpa_3406.
Acetyl adenylate <=> Acetyl-CoA. Acetyl adenylate + CoA <=> AMP + Acetyl-CoA (R00236, EC 6.2.1.1). Catalysed by acetyl-CoA synthetase: Varpa_3406.
Acetaldehyde <=> Acetate. Acetaldehyde + NAD+ + H2O <=> Acetate + NADH + H+ (R00710, EC 1.2.1.3). Catalysed by aldehyde dehydrogenase (NAD+): Varpa_0617, Varpa_1084, Varpa_2524, Varpa_4339.
Phosphonoacetaldehyde <=> Phosphonoacetate. Phosphonoacetaldehyde + NAD+ + H2O <=> Phosphonoacetate + NADH + H+ (R04251, EC 1.2.1.-). Catalysed by phosphonoacetaldehyde dehydrogenase: Varpa_1738, Varpa_2144.
Phosphonoacetate <=> Acetate. Phosphonoacetate + H2O <=> Acetate + Orthophosphate (R00318, EC 3.11.1.2). Catalysed by phosphonoacetate hydrolase: Varpa_1737, Varpa_2142.
Pyruvate <=> (R)-Lactate. (R)-Lactate + 2 Ferricytochrome c <=> Pyruvate + 2 Ferrocytochrome c + 2 H+ (R00197, EC 1.1.2.4). Catalysed by D-lactate dehydrogenase (cytochrome): Varpa_0057, Varpa_4310.
